One subsystem of filtered-Reactions.tbl (DriesClose/Validation-PaRMMoSaHN), a genome-scale metabolic model of an organism or community that the file does not name: 7 reactions and 7 genes.

- NH3 + Chorismate => H2O + H+ + Pyruvate + Anthranilate in the cytosol. chorismate pyruvate-lyase (amino-accepting; anthranilate-forming) (EC 4.1.3.27), encoded by MAHDIM_07495 and MAHDIM_07980.
- PRPP + Anthranilate => PPi + H+ + N-5-phosphoribosyl-anthranilate in the cytosol. N-(5-Phospho-D-ribosyl)anthranilate:pyrophosphate phosphoribosyl-transferase (EC 2.4.2.18), encoded by MAHDIM_07970 or MAHDIM_07975.
- L-Glutamine + Chorismate => H+ + Pyruvate + L-Glutamate + Anthranilate in the cytosol. Chorismate pyruvate-lyase (amino-accepting) (EC 4.1.3.27), encoded by MAHDIM_07495 and MAHDIM_07980.
- H+ + 1-(2-carboxyphenylamino)-1-deoxyribulose 5-phosphate => H2O + CO2 + Indoleglycerol phosphate in the cytosol. 1-(2-Carboxyphenylamino)-1-deoxy-D-ribulose-5-phosphate carboxy-lyase(cyclizing) (EC 4.1.1.48), encoded by MAHDIM_07965.
- Indoleglycerol phosphate <=> indol + Glyceraldehyde3-phosphate in the cytosol. (1S,2R)-1-C-(indol-3-yl)glycerol 3-phosphate D-glyceraldehyde-3-phosphate-lyase (EC 4.2.1.20), encoded by MAHDIM_07945 and MAHDIM_07950.
- L-Serine + indol => H2O + L-Tryptophan in the cytosol. L-serine hydro-lyase (adding indole; L-tryptophan-forming) (EC 4.2.1.20), encoded by MAHDIM_07945 and MAHDIM_07950.
- L-Serine + Indoleglycerol phosphate => H2O + L-Tryptophan + Glyceraldehyde3-phosphate in the cytosol. L-serine hydro-lyase [adding 1-C-(indol-3-yl)glycerol 3-phosphate; L-tryptophan and glyceraldehyde-3-phosphate-forming] (EC 4.2.1.20), encoded by MAHDIM_07945 and MAHDIM_07950.

Subsystem: TRPSYN-PWY2